Nucleotide interconversion in Salmonella enterica subsp enterica serovar Agona str 23 F 01
Subsystem of AGORA2 Salmonella enterica subsp enterica serovar Agona str 23 F 01, a genome-scale metabolic model of Salmonella enterica subsp enterica serovar Agona str 23 F 01, version 2.01. It holds 84 reactions and 68 genes.

reaction | equation | compartment | EC | gene rule | PMID
2,3-Cyclic UMP 3-nucleotidohydrolase | 2,3-cyclic UMP(1-) + Water -> 3-UMP(2-) + proton | cytosol | 3.1.4.16 | SA23_RS26090 or WP_000589380.1 | -
2,3-Cyclic CMP 3-nucleotidohydrolase | 2,3-Cyclic CMP + Water -> 3-cmp + proton | cytosol | 3.1.4.16 | SA23_RS26090 or WP_000589380.1 | -
2,3-Cyclic AMP 3-nucleotidohydrolase | 2,3-Cyclic AMP + Water -> 3-AMP(2-) + proton | cytosol | 3.1.4.16 | WP_000589380.1 or SA23_RS26090 | -
2,3-Cyclic GMP 3-nucleotidohydrolase | 2,3-Cyclic GMP + Water -> 3-GMP + proton | cytosol | 3.1.4.16 | SA23_RS26090 or WP_000589380.1 | -
Adenylate Kinase | AMP + ATP <-> 2 ADP | cytosol | 2.7.4.3 | 1265639.3.2269_17.peg | -
adenylate kinase (Inorganic triphosphate) | AMP + triphosphate(5-) <-> ADP + Diphosphate | cytosol | 2.7.4.3 | SA23_RS17050 or WP_001220237.1 | -
Adentylate Kinase (GTP) | AMP + GTP <-> ADP + GDP | cytosol | 2.7.4.10, 2.7.4.4 | 1265639.3.2269_17.peg | -
Adenylate Cyclase | ATP -> 3,5-cyclic AMP(1-) + Diphosphate | cytosol | 4.6.1.1 | (SA23_RS24595 or WP_000281716.1 or SA23_RS23410) or (WP_000281716.1 or SA23_RS23410 or SA23_RS24595) | -
3, 5-Cyclic-Nucleotide Phosphodiesterase | 3,5-cyclic AMP(1-) + Water -> AMP + proton | cytosol | 3.1.4.17, 3.1.4.53 | SA23_RS28680 | -
ADPribose Diphosphatase | ADPribose + Water -> AMP + 2 proton + alpha-D-Ribose 5-phosphate | cytosol | 3.6.1.13 | SA23_RS28690 | -
AMP nucleosidase | AMP + Water -> Adenine + alpha-D-Ribose 5-phosphate | cytosol | 3.2.2.4 | SA23_RS19500 or WP_000428200.1 | -
Purine-Nucleoside Phosphorylase (Adenosine) | Adenosine + hydrogenphosphate <-> Adenine + alpha-D-Ribose 1-phosphate | cytosol | 2.4.2.1 | SA23_RS13705 or SA23_RS26820 or (WP_001119748.1 or WP_000224864.1) | -
Purine-Nucleoside Phosphorylase (Xanthosine) | hydrogenphosphate + xanthosine <-> alpha-D-Ribose 1-phosphate + Xanthine | cytosol | 2.4.2.-, 2.4.2.1 | SA23_RS13705 or SA23_RS26820 or (WP_001119748.1 or WP_000224864.1) | -
Ap4A hydrolase | P(1),P(4)-bis(5-adenosyl) tetraphosphate(4-) + Water -> 2 ADP + 2 proton | cytosol | 3.6.1.41 | SA23_RS08560 | -
3, 5-Bisphosphate Nucleotidase | Water + adenosine 3,5-bismonophosphate(4-) -> AMP + hydrogenphosphate | cytosol | 3.1.3.7, 3.1.3.97 | SA23_RS26085 or WP_001241923.1 | -
3,5-Cyclic-nucleotide 5-nucleotidohydrolase | 3,5-Cyclic nucleotide + Water <-> Nucleoside 5-phosphate | cytosol | - | SA23_RS28680 | -
ATPcytidine 5-Phosphotransferase | ATP + Cytidine -> ADP + CMP + proton | cytosol | 2.7.1.213, 2.7.1.48 | SA23_RS20785 or WP_000132082.1 or (WP_000806795.1 or SA23_RS07710) | -
cytidine kinase (GTP) | Cytidine + GTP -> CMP + GDP + proton | cytosol | 2.7.1.213, 2.7.1.48 | SA23_RS20785 or WP_000132082.1 or (WP_000806795.1 or SA23_RS07710) | -
Cytidylate Kinase (CMP) | ATP + CMP <-> ADP + CDP | cytosol | 2.7.4.14, 2.7.4.25 | WP_000125007.1 or SA23_RS18085 | -
adenylate kinase (CTP) | AMP + CTP <-> ADP + CDP | cytosol | - | 1265639.3.2269_17.peg | -
Nucleoside-Diphosphate Kinase (ATP:CDP) | ATP + CDP <-> ADP + CTP | cytosol | 2.7.4.6 | SA23_RS11795 or WP_000963846.1 | -
dCTP deaminase | CTP + Water + proton -> Ammonium + UTP | cytosol | 3.5.4.13 | WP_001234783.1 or SA23_RS20780 | -
CTP Synthase (NH3) | ATP + Ammonium + UTP -> ADP + CTP + 2 proton + hydrogenphosphate | cytosol | 6.3.4.2 | SA23_RS07555 or (SA23_RS11435 or WP_000207646.1) | -
ribonucleoside-triphosphate reductase (CTP) | CTP + Reduced thioredoxin -> dCTP + Water + Oxidized thioredoxin | cytosol | 1.17.4.2 | SA23_RS25850 | -
adenylate kinase (dCTP) | AMP + dCTP <-> ADP + dCDP | cytosol | - | 1265639.3.2269_17.peg | -
Cytidylate Kinase (dCMP) | ATP + dCMP <-> ADP + dCDP | cytosol | 2.7.4.13, 2.7.4.14, 2.7.4.25 | WP_000125007.1 or SA23_RS18085 | -
Nucleoside-Diphosphate Kinase (ATP:dCDP) | ATP + dCDP <-> ADP + dCTP | cytosol | 2.7.4.6 | SA23_RS11795 or WP_000963846.1 | -
dCTP deaminase | dCTP + Water + proton -> dUTP + Ammonium | cytosol | 3.5.4.13 | WP_001234783.1 or SA23_RS20780 | -
adenylate kinase (dUTP) | AMP + dUTP <-> ADP + dUDP | cytosol | - | 1265639.3.2269_17.peg | -
Nucleoside-Diphosphate Kinase (ATP:dUDP) | ATP + dUDP <-> ADP + dUTP | cytosol | 2.7.4.6 | SA23_RS11795 or WP_000963846.1 | -
ATP:dUMP Phosphotransferase | ATP + dUMP <-> ADP + dUDP | cytosol | 3.2.1.18 | WP_000046966.1 or SA23_RS22840 | -
UTPcytidine 5-phosphotransferase | Cytidine + UTP -> CMP + proton + UDP | cytosol | 2.7.1.48 | SA23_RS20785 or WP_000132082.1 or (WP_000806795.1 or SA23_RS07710) | -
Nucleoside-Diphosphate Kinase (ATP:UDP) | ATP + UDP <-> ADP + UTP | cytosol | 2.7.4.6 | 1265639.3.1074_16.peg | -
ribonucleoside-triphosphate reductase (UTP) | Reduced thioredoxin + UTP -> dUTP + Water + Oxidized thioredoxin | cytosol | 1.17.4.2 | SA23_RS25850 | -
Uridine triphosphate:AMP phosphotransferase | AMP + UTP <-> ADP + UDP | cytosol | 2.7.4.10 | 1265639.3.2269_17.peg | -
Ribonucleoside-Diphosphate Reductase (CDP) | CDP + Reduced thioredoxin -> dCDP + Water + Oxidized thioredoxin | cytosol | 1.17.4.1 | SA23_RS12375 or (SA23_RS10240 and SA23_RS10235 and SA23_RS10245) or SA23_RS12380 | -
Deoxyguanylate Kinase (dGMP:ATP) | ATP + dGMP <-> ADP + dGDP | cytosol | 2.7.4.12, 2.7.4.13, 2.7.4.8 | (SA23_RS22840 or WP_000046966.1) or (SA23_RS22840 or WP_000046966.1) | -
adenylate kinase (dGTP) | AMP + dGTP <-> ADP + dGDP | cytosol | - | 1265639.3.2269_17.peg | -
Nucleoside-Diphosphate Kinase (ATP:dGDP) | ATP + dGDP <-> ADP + dGTP | cytosol | 2.7.4.6 | SA23_RS11795 or WP_000963846.1 | -
Deoxyuridine Kinase (ATP:Deoxyuridine) | ATP + Deoxyuridine -> ADP + dUMP + proton | cytosol | 2.7.1.145, 2.7.1.21 | (SA23_RS17990 or WP_000068097.1) or WP_001173663.1 | -
Thymidylate Synthase | dUMP + 5,10-Methylenetetrahydrofolate -> 7,8-Dihydrofolate + dTMP | cytosol | 2.1.1.45 | 1265639.3.188_20.peg | -
DTMP Kinase | ATP + dTMP -> ADP + dTDP | cytosol | 2.7.4.12, 2.7.4.13, 2.7.4.9 | WP_000535396.1 or SA23_RS19160 | -
adenylate kinase (dTTP) | AMP + dTTP <-> ADP + dTDP | cytosol | - | 1265639.3.2269_17.peg | -
Nucleoside-Diphosphate Kinase (ATP:dTDP) | ATP + dTDP <-> ADP + dTTP | cytosol | 2.7.4.6 | SA23_RS11795 or WP_000963846.1 | -
Deoxyuridine Phosphorylase | Deoxyuridine + hydrogenphosphate <-> 2-Deoxy-D-ribose 1-phosphate + uracil | cytosol | 2.4.2.1, 2.4.2.2, 2.4.2.3, 2.4.2.4 | SA23_RS13705 or (WP_001119748.1 or WP_000224864.1) | -
guanosine-5-triphosphate,3-diphosphate diphosphatase | Guanosine 3-diphosphate 5-triphosphate + Water -> proton + hydrogenphosphate + Guanosine 3,5-bis(diphosphate) | cytosol | 3.6.1.40 | WP_001089447.1 or SA23_RS23305 | -
guanosine-3,5-bis(diphosphate) 3-diphosphatase | Water + Guanosine 3,5-bis(diphosphate) -> GDP + Diphosphate | cytosol | 3.1.7.2 | SA23_RS22850 or SA23_RS07610 | -
Inosine hydrolase | Water + Inosine -> Hypoxanthine + D-ribose | cytosol | 3.2.2.8 | SA23_RS13315 | -
Nucleoside-Diphosphate Kinase (ATP:GDP) | ATP + GDP <-> ADP + GTP | cytosol | 2.7.4.6 | SA23_RS11795 or WP_000963846.1 | -
Nucleoside-Diphosphate Kinase (ATP:DIDP) | ATP + dIDP <-> ADP + dITP(4-) | cytosol | 2.7.4.6 | WP_000963846.1 | -
ATP:nucleoside-phosphate phosphotransferase | ATP + Nucleoside phosphate <-> ADP + Nucleoside diphosphate | cytosol | - | SA23_RS22840 or WP_000046966.1 | -
5-Nucleotidase (dAMP) | dAMP(2-) + Water -> 2-deoxyadenosine + hydrogenphosphate | cytosol | 3.1.3.5, 3.1.3.89 | SA23_RS13055 or SA23_RS13400 or SA23_RS17020 | -
Deoxyadenosine Deaminase | 2-deoxyadenosine + Water + proton -> Deoxyinosine + Ammonium | cytosol | 3.5.4.4 | SA23_RS09795 or WP_000565565.1 | -
5-Nucleotidase (AMP) | AMP + Water -> Adenosine + hydrogenphosphate | cytosol | 3.1.3.5 | SA23_RS13055 or SA23_RS17020 or SA23_RS13400 | -
Adenosine Kinase | Adenosine + ATP -> ADP + AMP + proton | cytosol | 2.7.1.20, 2.7.1.74 | SA23_RS08825 or WP_001270913.1 | -
5-Nucleotidase (dGMP) | dGMP + Water -> Deoxyguanosine + hydrogenphosphate | cytosol | 3.1.3.5, 3.1.3.89 | SA23_RS13400 or SA23_RS17020 or SA23_RS13055 | -
3, 5-Cyclic-Nucleotide Phosphodiesterase | 3,5-cyclic GMP(1-) + Water -> GMP + proton | cytosol | 3.1.4.17, 3.1.4.35 | SA23_RS28680 | -
Guanylate Kinase (GMP:ATP) | ATP + GMP <-> ADP + GDP | cytosol | 2.7.4.8 | (WP_000046966.1 or SA23_RS22840) or (SA23_RS22840 or WP_000046966.1) | -
guanylate kinase (GMPdATP) | dATP + GMP <-> dADP + GDP | cytosol | 2.7.4.8 | WP_000046966.1 or SA23_RS22840 | -
adenylate kinase (dATP) | AMP + dATP <-> ADP + dADP | cytosol | - | 1265639.3.2269_17.peg | -
Nucleoside-Diphosphate Kinase (ATP:dADP) | ATP + dADP <-> ADP + dATP | cytosol | 2.7.4.6 | SA23_RS11795 or WP_000963846.1 | -
ATP:AMP Phosphotransferase Ec:2.7.4.11 | ATP + dAMP(2-) <-> ADP + dADP | cytosol | 2.7.4.11 | SA23_RS17050 or WP_001220237.1 | -
GMP Reductase | GMP + 2 proton + Nicotinamide adenine dinucleotide phosphate - reduced -> IMP + Nicotinamide adenine dinucleotide phosphate + Ammonium | cytosol | 1.7.1.7 | 1265639.3.422.peg | -
Adenylosuccinate Synthase | L-aspartate + GTP + IMP -> N6-(1,2-Dicarboxyethyl)-AMP + GDP + 2 proton + hydrogenphosphate | cytosol | 6.3.4.4 | 1265639.3.4325.peg | -
IMP Dehydrogenase | Water + IMP + Nicotinamide adenine dinucleotide -> proton + Nicotinamide adenine dinucleotide - reduced + Xanthosine 5-phosphate | cytosol | 1.1.1.205 | 1265639.3.1093_19.peg | -
GMP Synthase | ATP + L-glutamine + Water + Xanthosine 5-phosphate -> AMP + L-glutamate + GMP + 2 proton + Diphosphate | cytosol | 6.3.5.2 | 1265639.3.1092_17.peg | -
5-Nucleotidase (GMP) | GMP + Water -> Guanosine + hydrogenphosphate | cytosol | 3.1.3.5 | SA23_RS13055 or SA23_RS13400 or SA23_RS17020 | -
Guanosine ribohydrolase | Guanosine + Water -> Guanine + D-ribose | cytosol | 3.2.2.1 | SA23_RS13315 | -
guanosine kinase | ATP + Guanosine -> ADP + GMP + proton | cytosol | 2.7.1.73 | SA23_RS17035 | -
Guanosine Aminohydrolase | Guanosine + Water + proton <-> Ammonium + xanthosine | cytosol | 3.5.4.15 | SA23_RS20565 | -
Xanthosine hydrolase | Water + xanthosine -> D-ribose + Xanthine | cytosol | 3.2.2.8 | SA23_RS13315 | -
5-Nucleotidase (XMP) | Water + Xanthosine 5-phosphate -> hydrogenphosphate + xanthosine | cytosol | 3.1.3.5 | SA23_RS13400 or SA23_RS17020 or SA23_RS13055 | -
Ribonucleoside-Diphosphate Reductase (ADP) | ADP + Reduced thioredoxin -> dADP + Water + Oxidized thioredoxin | cytosol | 1.17.4.1 | SA23_RS12375 or (SA23_RS10240 and SA23_RS10235 and SA23_RS10245) or SA23_RS12380 | -
Ribonucleoside-Diphosphate Reductase (GDP) | GDP + Reduced thioredoxin -> dGDP + Water + Oxidized thioredoxin | cytosol | 1.17.4.1 | SA23_RS12375 or (SA23_RS10240 and SA23_RS10235 and SA23_RS10245) or SA23_RS12380 | -
Ribonucleoside-Diphosphate Reductase (UDP) | Reduced thioredoxin + UDP -> dUDP + Water + Oxidized thioredoxin | cytosol | 1.17.4.1 | SA23_RS12375 or (SA23_RS10240 and SA23_RS10245 and SA23_RS10235) or SA23_RS12380 | -
ribonucleoside-triphosphate reductase (ATP) | ATP + Reduced thioredoxin -> dATP + Water + Oxidized thioredoxin | cytosol | 1.17.4.2 | SA23_RS25850 | -
ribonucleoside-triphosphate reductase (GTP) | GTP + Reduced thioredoxin -> dGTP + Water + Oxidized thioredoxin | cytosol | 1.17.4.2 | SA23_RS25850 | -
Sulfate Adenylyltransferase | ATP + proton + sulfate -> 5-adenylyl sulfate(2-) + Diphosphate | cytosol | 2.7.7.4 | 1265639.3.96_9.peg or 1265639.3.97_10.peg | -
Adenylyl-Sulfate Kinase | 5-adenylyl sulfate(2-) + ATP -> ADP + proton + Phosphoadenosine phosphosulfate | cytosol | 2.7.1.25 | 1265639.3.95.peg | -
3, 5-Bisphosphate Nucleotidase (Paps) | Water + Phosphoadenosine phosphosulfate -> 5-adenylyl sulfate(2-) + hydrogenphosphate | cytosol | 3.1.3.7 | WP_001241923.1 | -
Thymidine Kinase (ATP:Thymidine) | ATP + Thymidine -> ADP + dTMP + proton | cytosol | 2.7.1.145, 2.7.1.21 | (WP_000068097.1 or SA23_RS17990) or WP_001173663.1 | -
UMP Kinase | ATP + UMP <-> ADP + UDP | cytosol | 2.7.4.14, 2.7.4.22, 2.7.4.4 | (WP_001220237.1 or SA23_RS17050) or (SA23_RS22840 or WP_000046966.1) | -
ITPcytidine 5-phosphotransferase | Cytidine + ITP(3-) -> CMP + proton + IDP(3-) | cytosol | 2.7.4.14 | (SA23_RS18085 or WP_000125007.1) or (WP_000806795.1 or SA23_RS07710) | -
Nucleoside-Diphosphate Kinase (ATP:IDP) | ATP + IDP(3-) <-> ADP + ITP(3-) | cytosol | 2.7.4.6 | SA23_RS11795 or WP_000963846.1 | -

Genes: SA23_RS26090, WP_000589380.1, 1265639.3.2269_17.peg, SA23_RS17050, WP_001220237.1, SA23_RS24595, WP_000281716.1, SA23_RS23410, SA23_RS08825, WP_001270913.1, SA23_RS28690, 1265639.3.95.peg, 1265639.3.4325.peg, SA23_RS19500, WP_000428200.1, SA23_RS08560, SA23_RS26085, WP_001241923.1, SA23_RS28680, SA23_RS07555, SA23_RS11435, WP_000207646.1, SA23_RS20785, WP_000132082.1, WP_000806795.1, SA23_RS07710, SA23_RS18085, WP_000125007.1, SA23_RS09795, WP_000565565.1, WP_001234783.1, SA23_RS20780, SA23_RS22840, WP_000046966.1, WP_000535396.1, SA23_RS19160, SA23_RS17990, WP_000068097.1, WP_001173663.1, SA23_RS13705, WP_001119748.1, WP_000224864.1, 1265639.3.422.peg, 1265639.3.1092_17.peg, SA23_RS13315, SA23_RS17035, WP_001089447.1, SA23_RS23305, 1265639.3.1093_19.peg, SA23_RS11795, WP_000963846.1, 1265639.3.1074_16.peg, SA23_RS13400, SA23_RS17020, SA23_RS13055, SA23_RS22850, SA23_RS07610, SA23_RS26820, SA23_RS12375, SA23_RS10240, SA23_RS10235, SA23_RS10245, SA23_RS12380, SA23_RS25850, 1265639.3.96_9.peg, 1265639.3.97_10.peg, 1265639.3.188_20.peg, SA23_RS20565